Cardiolipin Biosynthesis CL(i-14:0/i-12:0/i-21:0/i-19:0) (SMP0061929, PW062881)

Organism: Homo sapiens
Category: Disease

Description:
Cardiolipin (CL) is an important component of the inner mitochondrial membrane where it constitutes about 20% of the total lipid composition. It is essential for the optimal function of numerous enzymes that are involved in mitochondrial energy metabolism. (Wikipedia) Cardiolipin biosynthesis occurs mainly in the mitochondria, but there also exists an alternative synthesis route for CDP-diacylglycerol that takes place in the endoplasmic reticulum. This second route may supplement this pathway. All membrane-localized enzymes are coloured dark green in the image. First, dihydroxyacetone phosphate (or glycerone phosphate) from glycolysis is used by the cytosolic enzyme glycerol-3-phosphate dehydrogenase [NAD(+)] to synthesize sn-glycerol 3-phosphate. Second, the mitochondrial outer membrane enzyme glycerol-3-phosphate acyltransferase esterifies an acyl-group to the sn-1 position of sn-glycerol 3-phosphate to form 1-acyl-sn-glycerol 3-phosphate (lysophosphatidic acid or LPA). Third, the enzyme 1-acyl-sn-glycerol-3-phosphate acyltransferase converts LPA into phosphatidic acid (PA or 1,2-diacyl-sn-glycerol 3-phosphate) by esterifying an acyl-group to the sn-2 position of the glycerol backbone. PA is then transferred to the inner mitochondrial membrane to continue cardiolipin synthesis. Fourth, magnesium-dependent phosphatidate cytidylyltransferase catalyzes the conversion of PA into CDP-diacylglycerol. Fifth, CDP-diacylglycerol--glycerol-3-phosphate 3-phosphatidyltransferase synthesizes phosphatidylglycerophosphate (PGP). Sixth, phosphatidylglycerophosphatase and protein-tyrosine phosphatase dephosphorylates PGP to form phosphatidylglycerol (PG). Last, cardiolipin synthase catalyzes the synthesis of cardiolipin by transferring a phosphatidyl group from a second CDP-diacylglycerol to PG. It requires a divalent metal cation cofactor. Newly synthesized cardiolipins undergo remodeling, a process carried out by the enzyme tafazzin. A mutated tafazzin gene disrupts this post-synthetic remodeling and causes Barth syndrome (BTHS), an X-linked human disease (PMID: 16973164). BTHS patients seem to lack acyl specificity and consequently, many potential cardiolipin species can exist (PMID: 16226238).

Steps:
1. NADH + Dihydroxyacetone phosphate + Hydrogen Ion => NAD + Glycerol 3-phosphate; enzyme: Glycerol-3-phosphate dehydrogenase [NAD(+)], cytoplasmic (GPD1)
2. Isotetradecanoyl-CoA + Glycerol 3-phosphate => Coenzyme A + LPA(i-14:0/0:0); enzyme: Glycerol-3-phosphate acyltransferase 1, mitochondrial (GPAM)
3. LPA(i-14:0/0:0) + Isododecanoyl-CoA => Coenzyme A + PA(i-14:0/i-12:0); enzyme: 1-acyl-sn-glycerol-3-phosphate acyltransferase epsilon (AGPAT5)
4. PA(i-14:0/i-12:0) + Cytidine triphosphate => CDP-DG(i-14:0/i-12:0) + Pyrophosphate; enzyme: Phosphatidate cytidylyltransferase 2 (CDS2); EC 2.7.7.41
5. CDP-DG(i-14:0/i-12:0) + Glycerol 3-phosphate => Cytidine monophosphate + PGP(i-14:0/i-12:0); enzyme: CDP-diacylglycerol--glycerol-3-phosphate 3-phosphatidyltransferase, mitochondrial (PGS1); EC 2.7.8.5
6. Water + PGP(i-14:0/i-12:0) => PG(i-14:0/i-12:0) + Phosphate; enzyme: Phosphatidylglycerophosphatase and protein-tyrosine phosphatase 1 (PTPMT1)
7. PG(i-14:0/i-12:0) + CDP-DG(i-21:0/i-19:0) => Cytidine monophosphate + CL(i-14:0/i-12:0/i-21:0/i-19:0); enzyme: Cardiolipin synthase (CRLS1)

Linked pathways:
Glycolysis via Dihydroxyacetone phosphate

Proteins:
Phosphatidate cytidylyltransferase 2 (CDS2, O95674); Cardiolipin synthase (CRLS1, Q9UJA2); CDP-diacylglycerol--glycerol-3-phosphate 3-phosphatidyltransferase, mitochondrial (PGS1, Q32NB8); Glycerol-3-phosphate acyltransferase 1, mitochondrial (GPAM, Q9HCL2); Glycerol-3-phosphate dehydrogenase [NAD(+)], cytoplasmic (GPD1, P21695); Phosphatidylglycerophosphatase and protein-tyrosine phosphatase 1 (PTPMT1, Q8WUK0); 1-acyl-sn-glycerol-3-phosphate acyltransferase epsilon (AGPAT5, Q9NUQ2)

Metabolites:
CDP-DG(i-14:0/i-12:0); CDP-DG(i-21:0/i-19:0); CL(i-14:0/i-12:0/i-21:0/i-19:0); Coenzyme A; Cytidine monophosphate; Cytidine triphosphate; Dihydroxyacetone phosphate; Glycerol 3-phosphate; Hydrogen Ion; Isododecanoyl-CoA; Isotetradecanoyl-CoA; LPA(i-14:0/0:0); NAD; NADH; PA(i-14:0/i-12:0); PG(i-14:0/i-12:0); PGP(i-14:0/i-12:0); Phosphate; Pyrophosphate; Water

References:
PMID 16678169, PMID 21173190, PMID 22409430, PMID 18238778, PMID 16460752, PMID 24549054, PMID 7772607, PMID 14702039, PMID 17974005